Pentose phosphate pathway in Escherichia coli 97 0007
Subsystem of AGORA2 Escherichia coli 97 0007, a genome-scale metabolic model of Escherichia coli 97 0007, version 2.01. It holds 29 reactions and 45 genes.

- 5-Dehydro-D-gluconate + H+ + NADPH ⇌ D-gluconate + NADP+ in the cytosol. 5-dehydro-D-gluconate reductase (EC 1.1.1.69), no gene assigned.
- ATP + D-gluconate → 6-Phospho-D-gluconate + ADP + H+ in the cytosol. gluconokinase (EC 2.7.1.12), encoded by (WP_000108330.1 or BD66_RS05505) or (BD66_RS05505 or WP_000108330.1).
- 6-Phospho-D-gluconate → 2-Dehydro-3-deoxy-D-gluconate 6-phosphate + H2O in the cytosol. 6-phosphogluconate dehydratase (EC 4.2.1.12), encoded by WP_001069467.1 or BD66_RS13285.
- 2-Dehydro-3-deoxy-D-gluconate 6-phosphate → Glyceraldehyde 3-phosphate + Pyruvate in the cytosol. 2-dehydro-3-deoxy-phosphogluconate aldolase (EC 4.1.2.14), no gene assigned.
- 2-deoxy-D-ribose 5-phosphate(2-) ⇌ Acetaldehyde + Glyceraldehyde 3-phosphate in the cytosol. 2-Deoxy-D-ribose-5-phosphate acetaldehyde-lyase (EC 4.1.2.4), encoded by BD66_RS00460.
- Glyceraldehyde 3-phosphate + Sedoheptulose 7-phosphate ⇌ D-Erythrose 4-phosphate + D-Fructose 6-phosphate in the cytosol. Transaldolase (EC 2.2.1.2), encoded by (BD66_RS18810 or BD66_RS10125 or BD66_RS02495 or BD66_RS00320) or (WP_000751612.1 or WP_000168421.1).
- Sedoheptulose 1,7-bisphosphate ⇌ Dihydroxyacetone phosphate + D-Erythrose 4-phosphate in the cytosol. Sedoheptulose 1,7-bisphosphate D-glyceraldehyde-3-phosphate-lyase (EC 4.1.2.13), encoded by (BD66_RS07925 or BD66_RS28675) or BD66_RS12030 or WP_000440775.1.
- D-Erythrose 4-phosphate + D-xylulose 5-phosphate(2-) ⇌ D-Fructose 6-phosphate + Glyceraldehyde 3-phosphate in the cytosol. Transketolase (EC 2.2.1.1), encoded by WP_000098609.1 or BD66_RS07855 or BD66_RS10120 or WP_000087269.1.
- H+ + Thiamine diphosphate + D-xylulose 5-phosphate(2-) ⇌ alpha,beta-Dihydroxyethyl-ThDP + Glyceraldehyde 3-phosphate in the cytosol. D-xylulose-5-phosphate:thiamin diphosphate glycolaldehydetransferase, encoded by WP_000006821.1.
- alpha-D-Ribose 5-phosphate + D-xylulose 5-phosphate(2-) ⇌ Glyceraldehyde 3-phosphate + Sedoheptulose 7-phosphate in the cytosol. Transketolase (EC 2.2.1.1), encoded by WP_000087269.1 or BD66_RS07855 or WP_000098609.1 or BD66_RS10120.
- ATP + Sedoheptulose 7-phosphate → ADP + H+ + Sedoheptulose 1,7-bisphosphate in the cytosol. ATPSedoheptulose 7-phosphate 1-phosphotransferase (EC 2.7.1.11), encoded by BD66_RS02655.
- 6-Phospho-D-gluconate + NADP+ → CO2 + NADPH + D-ribulose 5-phosphate(2-) in the cytosol. Phosphogluconate Dehydrogenase (EC 1.1.1.351, 1.1.1.44), encoded by BD66_RS17335.
- D-ribulose 5-phosphate(2-) ⇌ D-xylulose 5-phosphate(2-) in the cytosol. Ribulose 5-Phosphate 3-Epimerase (EC 5.1.3.1), encoded by WP_000816280.1 or BD66_RS05790.
- alpha-D-Ribose 5-phosphate ⇌ D-ribulose 5-phosphate(2-) in the cytosol. Ribose-5-Phosphate Isomerase (EC 5.3.1.6), encoded by BD66_RS07980 or WP_000189743.1.
- 6-Phospho-D-gluconate + NAD+ → CO2 + NADH + D-ribulose 5-phosphate(2-) in the cytosol. phosphogluconate dehydrogenase, NAD-dependent, encoded by BD66_RS17335.
- ATP + 2-deoxy-D-ribose → 2-deoxy-D-ribose 5-phosphate(2-) + ADP + H+ in the cytosol. Deoxyribokinase (EC 2.7.1.15), encoded by BD66_RS03440 or WP_001300603.1 or WP_000621641.1.
- 2-Deoxy-D-ribose 1-phosphate ⇌ 2-deoxy-D-ribose 5-phosphate(2-) in the cytosol. 2-Deoxy-D-Ribose 1-Phosphate 1, 5-Phosphomutase Ec:5.4.2.7, encoded by (BD66_RS00450 or WP_000816471.1) or BD66_RS01440.
- beta-D-glucose 6-phosphate + NADP+ ⇌ 6-phospho-D-glucono-1,5-lactone + H+ + NADPH in the cytosol. beta-D-Glucose-6-phosphateNADP+ 1-oxoreductase (EC 1.1.1.49), encoded by WP_000301737.1 or BD66_RS13280.
- 6-phospho-D-glucono-1,5-lactone + H2O → 6-Phospho-D-gluconate + H+ in the cytosol. 6-Phosphogluconolactonase (EC 3.1.1.31), encoded by BD66_RS19180 or WP_000815433.1.
- D-Glucose 6-phosphate + NADP+ → 6-phospho-D-glucono-1,5-lactone + H+ + NADPH in the cytosol. glucose 6-phosphate dehydrogenase, encoded by WP_000301737.1 or BD66_RS13280.
- D-glucose [periplasm] + H2O [periplasm] + Ubiquinone-8 [cytosol] → D-gluconate [periplasm] + H+ [periplasm] + Ubiquinol-8 [cytosol]. Glucose dehydrogenase (ubiquinone-8 as acceptor), periplasmatic, no gene assigned.
- Sedoheptulose + ATP ⇌ Sedoheptulose 1-phosphate + ADP + H+ in the cytosol. ATP:Sedoheptulose 1-Phosphotransferase (EC 2.7.1.3), encoded by BD66_RS02375.
- 5-Dehydro-D-gluconate + H+ + NADH ⇌ L-Idonate + NAD+ in the cytosol. L-idonate 5-dehydrogenase (EC 1.1.1.264), no gene assigned.
- alpha-D-Ribose 1-phosphate ⇌ alpha-D-Ribose 5-phosphate in the cytosol. Phosphopentomutase (EC 5.4.2.-, 5.4.2.2, 5.4.2.7), encoded by (WP_000816471.1 or BD66_RS00450) or (WP_000775783.1 or BD66_RS15405) or BD66_RS01440.
- ATP + alpha-D-Ribose 5-phosphate ⇌ AMP + H+ + 5-Phospho-alpha-D-ribose 1-diphosphate in the cytosol. Phosphoribosylpyrophosphate Synthetase (EC 2.7.6.1), encoded by WP_001298109.1 or BD66_RS16130.
- ATP + D-ribose → ADP + H+ + alpha-D-Ribose 5-phosphate in the cytosol. Ribokinase (EC 2.7.1.15), encoded by WP_001300603.1 or BD66_RS03440 or WP_000621641.1.
- ATP + D-ribulose → ADP + H+ + D-ribulose 5-phosphate(2-) in the cytosol. D-Ribulokinase (EC 2.7.1.47), encoded by (BD66_RS22550 or WP_000951872.1) or (BD66_RS11995 or WP_001195634.1).
- ATP + L-Ribulose → ADP + H+ + L-Ribulose 5-phosphate in the cytosol. L-ribulokinase (L-ribulose) (EC 2.7.1.16), encoded by WP_000951872.1 or BD66_RS22550.
- ATP + D-xylulose → ADP + H+ + D-xylulose 5-phosphate(2-) in the cytosol. Xylulokinase (EC 2.7.1.17), no gene assigned.

Genes: BD66_RS03440, WP_001300603.1, WP_000621641.1, BD66_RS00460, WP_001069467.1, BD66_RS13285, BD66_RS07925, BD66_RS28675, BD66_RS12030, WP_000440775.1, WP_000301737.1, BD66_RS13280, BD66_RS17335, WP_000108330.1, BD66_RS05505, BD66_RS02375, BD66_RS02655, BD66_RS19180, WP_000815433.1, WP_000816471.1, BD66_RS00450, WP_000775783.1, BD66_RS15405, BD66_RS01440, WP_001298109.1, BD66_RS16130, BD66_RS22550, WP_000951872.1, BD66_RS11995, WP_001195634.1, WP_000816280.1, BD66_RS05790, BD66_RS07980, WP_000189743.1, BD66_RS18810, BD66_RS10125, BD66_RS02495, BD66_RS00320, WP_000751612.1, WP_000168421.1, WP_000006821.1, WP_000087269.1, BD66_RS07855, WP_000098609.1, BD66_RS10120